Cardiolipin Biosynthesis CL(18:2(9Z,12Z)/16:1(9Z)/18:4(6Z,9Z,12Z,15Z)/22:6(4Z,7Z,10Z,13Z,16Z,19Z)) (PW300516)

Organism: Mus musculus
Category: Metabolic
Propagated by homology from PW218808

Reactions among these elements:
1. Dihydroxyacetone phosphate + NADH => Glycerol 3-phosphate + NAD; catalyst: Glycerol-3-phosphate dehydrogenase [NAD(+)], cytoplasmic (Gpd1)
2. Linoleoyl-CoA + Glycerol 3-phosphate => Coenzyme A + LysoPA(18:2(9Z,12Z)/0:0); catalyst: Glycerol-3-phosphate acyltransferase (Gpam), glycerol-3-phosphate acyltransferase
3. LysoPA(18:2(9Z,12Z)/0:0) + Palmitoleyl-CoA => PA(18:2(9Z,12Z)/16:1(9Z)) + Coenzyme A; catalyst: 1-Acyl-sn-glycerol-3-phosphate acyltransferase epsilon (Agpat5)
4. Cytidine triphosphate + PA(18:2(9Z,12Z)/16:1(9Z)) => Pyrophosphate + CDP-DG(18:2(9Z,12Z)/16:1(9Z)); catalyst: Phosphatidate cytidylyltransferase 2 (Cds2)
5. CDP-DG(18:2(9Z,12Z)/16:1(9Z)) + Glycerol 3-phosphate => PGP(18:2(9Z,12Z)/16:1(9Z)) + Cytidine monophosphate; catalyst: CDP-diacylglycerol--glycerol-3-phosphate 3-phosphatidyltransferase, mitochondrial (Pgs1)

Proteins:
Glycerol-3-phosphate dehydrogenase [NAD(+)], cytoplasmic (Gpd1, P13707); Glycerol-3-phosphate dehydrogenase [NAD(+)], cytoplasmic (Gpd1, Q5DTS5); 1-Acyl-sn-glycerol-3-phosphate acyltransferase epsilon (Agpat5, Q9D1E8); 1-acyl-sn-glycerol-3-phosphate acyltransferase epsilon (Agpat5, Q8CGN6); Phosphatidate cytidylyltransferase 2 (Cds2, Q99L43); Phosphatidate cytidylyltransferase 2 (Cds2, Q6NSU1); CDP-diacylglycerol--glycerol-3-phosphate 3-phosphatidyltransferase, mitochondrial (Pgs1, Q8BHF7); CDP-diacylglycerol--glycerol-3-phosphate 3-phosphatidyltransferase, mitochondrial (Pgs1, Q8R4R7); Phosphatidylglycerophosphatase and protein-tyrosine phosphatase 1 (Ptpmt1, Q66GT5); Phosphatidylglycerophosphatase and protein-tyrosine phosphatase 1 (Ptpmt1, Q9D622); Glycerol-3-phosphate acyltransferase; Cardiolipin synthase

Genes in the diagram:
Gpam, Crls1

Metabolites:
CDP-DG(18:2(9Z,12Z)/16:1(9Z)); Coenzyme A; Cytidine monophosphate; Cytidine triphosphate; Dihydroxyacetone phosphate; Glycerol 3-phosphate; Hydrogen Ion; Linoleoyl-CoA; LysoPA(18:2(9Z,12Z)/0:0); NAD; NADH; PA(18:2(9Z,12Z)/16:1(9Z)); Palmitoleyl-CoA; PG(16:0/16:0); PGP(18:2(9Z,12Z)/16:1(9Z)); Phosphate; Pyrophosphate; Water

Description:
Cardiolipin (CL) is an important component of the inner mitochondrial membrane where it constitutes about 20% of the total lipid composition. It is essential for the optimal function of numerous enzymes that are involved in mitochondrial energy metabolism (Wikipedia). Cardiolipin biosynthesis occurs mainly in the mitochondria, but there also exists an alternative synthesis route for CDP-diacylglycerol that takes place in the endoplasmic reticulum. This second route may supplement this pathway. All membrane-localized enzymes are coloured dark green in the image. First, dihydroxyacetone phosphate (or glycerone phosphate) from glycolysis is used by the cytosolic enzyme glycerol-3-phosphate dehydrogenase [NAD(+)] to synthesize sn-glycerol 3-phosphate. Second, the mitochondrial outer membrane enzyme glycerol-3-phosphate acyltransferase esterifies an acyl-group to the sn-1 position of sn-glycerol 3-phosphate to form 1-acyl-sn-glycerol 3-phosphate (lysophosphatidic acid or LPA). Third, the enzyme 1-acyl-sn-glycerol-3-phosphate acyltransferase converts LPA into phosphatidic acid (PA or 1,2-diacyl-sn-glycerol 3-phosphate) by esterifying an acyl-group to the sn-2 position of the glycerol backbone. PA is then transferred to the inner mitochondrial membrane to continue cardiolipin synthesis. Fourth, magnesium-dependent phosphatidate cytidylyltransferase catalyzes the conversion of PA into CDP-diacylglycerol. Fifth, CDP-diacylglycerol--glycerol-3-phosphate 3-phosphatidyltransferase synthesizes phosphatidylglycerophosphate (PGP). Sixth, phosphatidylglycerophosphatase and protein-tyrosine phosphatase dephosphorylates PGP to form phosphatidylglycerol (PG). Last, cardiolipin synthase catalyzes the synthesis of cardiolipin by transferring a phosphatidyl group from a second CDP-diacylglycerol to PG. It requires a divalent metal cation cofactor.